A KEGG organism pathway
Organism: Methanosarcina barkeri 3 (Prokaryotes > Archaea > Methanobacteriota > Methanosarcina)
Genes are placed on KEGG's reference pathway by orthology. The organism may not use every step.

Reactions
- L-Glutamate => L-Glutamyl 5-phosphate. ATP + L-Glutamate <=> ADP + L-Glutamyl 5-phosphate (R00239, EC 2.7.2.11). Catalysed by glutamate 5-kinase: MSBR3_3007.
- L-Glutamyl 5-phosphate => L-Glutamate 5-semialdehyde. L-Glutamate 5-semialdehyde + Orthophosphate + NADP+ <=> L-Glutamyl 5-phosphate + NADPH + H+ (R03313, EC 1.2.1.41). Catalysed by glutamate-5-semialdehyde dehydrogenase: MSBR3_3008.

This pathway is Carbapenem biosynthesis - Methanosarcina barkeri 3.
KEGG pathway mbak00332
Class: Metabolism > Biosynthesis of other secondary metabolites

Carbapenems are broad-spectrum beta-lactam antibiotics, which are often considered as the antibiotics of last resort. A naturally occurring carbapenem, thienamycin, was first discovered in Streptomyces cattleya. This diagram shows how a simple carbapenem, carbapenem-3-carboxylate, is synthesized from malonyl-CoA and pyrroline-5-carboxylate. For structurally complex carbapenems, such as thienamycin, olivanic acid, epi-thienamycin and carbapenems of the OA-6129 group, uncertainty remains about the mechanism and timing for the inversion of the C-5 carbapenam bridgehead, the desaturation of the C-2/C-3 bond and the attachment of the C-2 and C-6 side chains.
